One subsystem of agita_genomic (mishakula-group/Dechloromonas_agitata_GSM), a genome-scale metabolic model of an organism or community that the file does not name: 19 reactions and 7 genes.

- Phosphate-c0 + Acetyl-CoA-c0 <=> CoA-c0 + Acetylphosphate-c0 in the cytosol. acetyl-CoA:phosphate acetyltransferase (EC 2.3.1.8), encoded by NZ_KI912532_1_1566475_1565681 or NZ_KI912532_1_1933985_1933194.
- ATP-c0 + Acetate-c0 <=> ADP-c0 + Acetylphosphate-c0 in the cytosol. ATP:acetate phosphotransferase (EC 2.7.2.15, 2.7.2.1), encoded by NZ_KI912532_1_1583957_1585129 or NZ_KI912532_1_1933116_1931956 or NZ_KI912532_1_2188128_2186944.
- ATP-c0 + Propionate <=> ADP-c0 + Propionyl phosphate-c0 in the cytosol. ATP:propanoate phosphotransferase (EC 2.7.2.15, 2.7.2.1), encoded by NZ_KI912532_1_1583957_1585129 or NZ_KI912532_1_1933116_1931956 or NZ_KI912532_1_2188128_2186944.
- NAD-c0 + Ethanol-c0 <=> H+-c0 + NADH-c0 + Acetaldehyde-c0 in the cytosol. ethanol:NAD+ oxidoreductase (EC 1.1.1.1), encoded by NZ_KI912532_1_1578478_1579611.
- NAD-c0 + Retinol-c0 <=> H+-c0 + NADH-c0 + Retinal-c0 in the cytosol. retinol:NAD+ oxidoreductase (EC 1.1.1.1), encoded by NZ_KI912532_1_1578478_1579611.
- H+-c0 + NADH-c0 + Propanal-c0 <=> NAD-c0 + Optal-c0 in the cytosol. Propane-1,3-diol:NAD+ 1-oxidoreductase (EC 1.1.1.202), encoded by NZ_KI912532_1_1578478_1579611.
- NAD-c0 + Glycerol-c0 => H+-c0 + NADH-c0 + D-Glyceraldehyde-c0 in the cytosol. Glycerol:NAD+ oxidoreductase (EC 1.1.1.21, 1.1.1.139), encoded by NZ_KI912532_1_1578478_1579611 or NZ_KI912532_1_2258826_2259962. Closed in the default model.
- NAD-c0 + 2-phenylethanol-c0 <=> H+-c0 + NADH-c0 + alpha-Tolualdehyde-c0 in the cytosol. Phenylethylalcohol:NAD+ oxidoreductase (EC 1.1.1.1), encoded by NZ_KI912532_1_1578478_1579611.
- NAD-c0 + Tyrosol <=> H+-c0 + NADH-c0 + 4-Hydroxyphenylacetaldehyde-c0 in the cytosol. 4-Hydroxyphenylethanol:NAD+ oxidoreductase (EC 1.1.1.1), encoded by NZ_KI912532_1_1578478_1579611.
- NAD-c0 + 5beta-Cholestane-3alpha,7alpha,26-triol <=> H+-c0 + NADH-c0 + 3alpha,7alpha-Dihydroxy-5beta-cholestan-26-al in the cytosol. rxn03282 (EC 1.1.1.1), encoded by NZ_KI912532_1_1578478_1579611.
- NAD-c0 + 3,4-Dihydroxyphenylethyleneglycol-c0 <=> H+-c0 + NADH-c0 + 3,4-Dihydroxymandelaldehyde-c0 in the cytosol. 3,4-dihydroxyphenylethyleneglycol:NAD+ oxidoreductase (EC 1.1.1.1), encoded by NZ_KI912532_1_1578478_1579611.
- NAD-c0 + Isoamyl alcohol-c0 <=> H+-c0 + NADH-c0 + 3-Methylbutanal-c0 in the cytosol. 3-Methylbutanol:NAD(P) oxidoreductase (EC 1.1.1.1), encoded by NZ_KI912532_1_1578478_1579611.
- NAD-c0 + 1-Naphthalenemethanol <=> H+-c0 + NADH-c0 + 1-Naphthaldehyde in the cytosol. 1-hydroxymethylnaphthalene:NAD+ oxidoreductase (EC 1.1.1.1), encoded by NZ_KI912532_1_1578478_1579611.
- NAD-c0 + (2-Naphthyl)methanol <=> H+-c0 + NADH-c0 + 2-Naphthaldehyde in the cytosol. (2-naphthyl)methanol:NAD+ oxidoreductase (EC 1.1.1.1), encoded by NZ_KI912532_1_1578478_1579611.
- H+-c0 + NADH-c0 + Aldophosphamide <=> NAD-c0 + Alcophosphamide in the cytosol. alcophosphamide:NAD+ oxidoreductase (EC 1.1.1.1), encoded by NZ_KI912532_1_1578478_1579611.
- NAD-c0 + 2-Phenyl-1,3-propanediol monocarbamate <=> H+-c0 + NADH-c0 + 3-Carbamoyl-2-phenylpropionaldehyde in the cytosol. 2-phenyl-1,3-propanediol monocarbamate:NAD+ oxidoreductase (EC 1.1.1.1), encoded by NZ_KI912532_1_1578478_1579611.
- NAD-c0 + 4-Hydroxy-5-phenyltetrahydro-1,3-oxazin-2-one <=> H+-c0 + NADH-c0 + 5-Phenyl-1,3-oxazinane-2,4-dione in the cytosol. 4-hydroxy-5-phenyltetrahydro-1,3-oxazin-2-one:NAD+ oxidoreductase (EC 1.1.1.1), encoded by NZ_KI912532_1_1578478_1579611.
- NAD-c0 + trans-3-Chloro-2-propene-1-ol <=> H+-c0 + NADH-c0 + 3-Chloroallyl aldehyde in the cytosol. trans-3-Chloro-2-propene-1-ol:NAD+ oxidoreductase (EC 1.1.1.1), encoded by NZ_KI912532_1_1578478_1579611.
- NAD-c0 + cis-3-Chloro-2-propene-1-ol <=> H+-c0 + NADH-c0 + cis-3-Chloroallyl aldehyde in the cytosol. cis-3-Chloro-2-propene-1-ol:NAD+ oxidoreductase (EC 1.1.1.1), encoded by NZ_KI912532_1_1578478_1579611.

Subsystem: acetylene degradation